Generic genome-scale metabolic model of Homo sapiens (QuantitativeBiology/ai-hackathon-humangem): Ubiquinone and other terpenoid-quinone biosynthesis
Organism: Homo sapiens
4 reactions and 1 gene.

- 4-hydroxybenzoate + all-trans-decaprenyl-diphosphate → 3-decaprenyl-4-hydroxybenzoate + PPi in the cytosol. MAR20106 (EC 2.5.1.39), encoded by UBIAD1.
- 4-hydroxybenzoate + all-trans-decaprenyl-diphosphate → 3-decaprenyl-4-hydroxybenzoate + PPi in the endoplasmic reticulum. MAR20107 (EC 2.5.1.39), encoded by UBIAD1.
- 4-hydroxybenzoate + all-trans-decaprenyl-diphosphate → 3-decaprenyl-4-hydroxybenzoate + PPi in the Golgi apparatus. MAR20108 (EC 2.5.1.39), encoded by UBIAD1.
- 4-hydroxybenzoate + all-trans-decaprenyl-diphosphate → 3-decaprenyl-4-hydroxybenzoate + PPi in the nucleus. MAR20109 (EC 2.5.1.39), encoded by UBIAD1.